One subsystem of AGORA2 Staphylococcus aureus subsp aureus VRS9, a genome-scale metabolic model of Staphylococcus aureus subsp aureus VRS9, version 2.01: 3 reactions and 2 genes.

1. 6, 7-Dihydropteridine Reductase, EC 1.5.1.34
   6,7-dihydrobiopterin + proton + Nicotinamide adenine dinucleotide - reduced -> Nicotinamide adenine dinucleotide + 5,6,7,8-tetrahydrobiopterin  (cytosol)
   Genes: MQQ_RS17795

2. GTP Cyclohydrolase I, EC 3.5.4.16
   GTP + Water -> 7,8-dihydroneopterin 3-triphosphate(4-) + Formate + proton  (cytosol)
   Genes: 1116222.3.526_2.peg

3. NADPH:6, 7-Dihydropteridine Oxidoreductase Ec:1.5.1.34
   6,7-dihydrobiopterin + proton + Nicotinamide adenine dinucleotide phosphate - reduced -> Nicotinamide adenine dinucleotide phosphate + 5,6,7,8-tetrahydrobiopterin  (cytosol)
   Genes: MQQ_RS17795

Subsystem: Tetrahydrobiopterin metabolism